Generated by homology with MetaCyc database (JunGeng/Microbiota-D3): chorismate biosynthesis from 3-dehydroquinate
Organism: Roseburia intestinalis
4 reactions and 6 genes.

1. 3-dehydroquinate dehydratase, EC 4.2.1.10
   3-dehydroquinate <=> 3-dehydroshikimate + H2O  (system)
   Genes: WP_006856431.1 or WP_006857638.1

2. shikimate dehydrogenase, EC 1.1.1.282
   NAD(P)+ + shikimate => 3-dehydroshikimate + NADH-P-OR-NOP + H+  (system)
   Genes: WP_006856425.1 or WP_006856429.1

3. 5-enolpyruvoylshikimate-3-phosphate synthase;3-phosphoshikimate 1-carboxyvinyltransferase, EC 2.5.1.19
   phosphoenolpyruvate + shikimate 3-phosphate <=> 5-enolpyruvoyl-shikimate 3-phosphate + phosphate  (system)
   Genes: WP_006856982.1

4. chorismate synthase, EC 4.2.3.5
   5-enolpyruvoyl-shikimate 3-phosphate => chorismate + phosphate  (system)
   Genes: WP_006856981.1

Genes: WP_006856981.1, WP_006856431.1, WP_006857638.1, WP_006856425.1, WP_006856429.1, WP_006856982.1